2014_10_29_dead (marichards/methanococcus): Pyrimidine metabolism
Organism: an organism or community that the file does not name
21 reactions and 22 genes.
The model file names no subsystems; reactions are grouped by the subsystem or pathway that their identifiers have in BiGG, VMH, KEGG or MetaCyc, so a group may be only a fragment of its pathway.

1. Cytosine aminohydrolase, EC 3.5.4.1
   H + H2O + Cytosine -> NH3 + Uracil  (cytosol)
   Genes: mmp0869

2. UMP:pyrophosphate phosphoribosyltransferase, EC 2.4.2.9
   Uracil + PRPP -> PPi + UMP  (cytosol)
   Genes: mmp0680

3. ATP:nucleoside-phosphate phosphotransferase, EC 2.7.4.4, 2.7.4.14, 2.7.4.22, 2.7.4.-
   ATP + UMP -> ADP + UDP  (cytosol)
   Genes: mmp0385

4. ATP:nucleoside-diphosphate phosphatransferase, EC 2.7.4.6
   ATP + UDP <-> ADP + UTP  (cytosol)
   Genes: mmp0283

5. UTP:ammonia ligase(ADP-forming), EC 6.3.4.2
   ATP + NH3 + UTP <-> 2 H + Phosphate + ADP + CTP  (cytosol)
   Genes: mmp0893

6. ATP:nucleoside-diphosphate phosphatransferase, EC 2.7.4.6
   ATP + CDP <-> ADP + CTP  (cytosol)
   Genes: mmp0283

7. Ribonucleotide reductase: CTP, EC 1.17.4.2
   Reduced thioredoxin + CTP -> Oxidized thioredoxin + H2O + dCTP  (cytosol)
   Genes: mmp0227

8. TRDR, EC 1.6.4.5, 1.8.1.9
   H + Oxidized thioredoxin + NADPH <-> Reduced thioredoxin + NADP  (cytosol)
   Genes: mmp0959

9. Ribonucleotide reductase: UTP, EC 1.17.4.2
   Reduced thioredoxin + UTP -> Oxidized thioredoxin + H2O + dUTP  (cytosol)
   Genes: mmp0227

10. dUTP nucleotidohydrolase, EC 3.6.1.19, 3.6.1.23
   H2O + dUTP -> PPi + dUMP  (cytosol)
   Genes: mmp1075

11. 5,10-Methylenetetrahydrofolate:dUMP C-methyltransferase, EC 2.1.1.45
   dUMP + 5-10-Methylenetetrahydrofolate -> dTMP + Dihydrofolate  (cytosol)
   Genes: mmp1379 or mmp0986

12. ATP:dTMP phosphotransferase, EC 2.7.4.12, 2.7.4.9
   ATP + dTMP <-> ADP + dTDP  (cytosol)
   Genes: mmp1034

13. ATP:nucleoside-diphosphate phosphatransferase, EC 2.7.4.6
   ATP + dTDP <-> ADP + TTP  (cytosol)
   Genes: mmp0283

14. UTP:ammonia ligase(ADP-forming), EC 6.3.4.2
   H2O + ATP + L-Glutamine + UTP -> 2 H + Phosphate + ADP + CTP + L-Glutamate  (cytosol)
   Genes: mmp0893

15. (S)-Dihydroorotate:oxygen oxidoreductase, EC 1.3.3.1, 1.3.99.11
   S-Dihydroorotate + O2 -> H2O2 + Orotate  (cytosol)
   Genes: mmp0439 and mmp0919

16. Orotidine-5'-phosphate:pyrophosphate phosphoribosyltransferase, EC 2.4.2.10
   PRPP + Orotate -> PPi + Orotidylic_acid  (cytosol)
   Genes: mmp0079 or mmp1492

17. Orotidine-5'-phosphate carboxy-lyase, EC 4.1.1.23
   H + Orotidylic_acid -> CO2 + UMP  (cytosol)
   Genes: mmp0602

18. ATP:CMP phosphotransferase, EC 2.7.4.14
   ATP + CMP <-> ADP + CDP  (cytosol)
   Genes: mmp0626

19. (S)-Dihydroorotate amidohydrolase, EC 3.5.2.3
   H2O + S-Dihydroorotate <-> H + N-Carbamoyl-L-aspartate  (cytosol)
   Genes: mmp1009

20. Carbon-dioxide:L-glutamine amido-ligase (ADP-forming,, EC 6.3.5.5
   H2O + 2 ATP + H2CO3 + L-Glutamine -> H + Phosphate + 2 ADP + L-Glutamate + Carbamoylphosphate  (cytosol)
   Genes: mmp1589 and mmp1013

21. Carbamoyl-phosphate:L-aspartate carbamoyltransferase, EC 2.1.3.2
   L-Aspartate + Carbamoylphosphate -> 2 H + Phosphate + N-Carbamoyl-L-aspartate  (cytosol)
   Genes: mmp1104 or mmp1659